A KEGG organism pathway
Organism: Canis lupus dingo (dingo) (Eukaryotes > Animals > Mammals > Carnivora)
The steps and any description are KEGG's general ones. This genome's genes are matched to them by orthology.

Reaction sequence 1 (genes listed for only part of it):
1. 4-Hydroxybenzoate + all-trans-Polyprenyl diphosphate => 4-Hydroxy-3-polyprenylbenzoate. all-trans-Polyprenyl diphosphate + 4-Hydroxybenzoate <=> 4-Hydroxy-3-polyprenylbenzoate + Diphosphate (R05000, EC 2.5.1.39). Catalysed by 4-hydroxybenzoate polyprenyltransferase: COQ2 (112646180).
2. 4-Hydroxy-3-polyprenylbenzoate => 3,4-Dihydroxy-5-polyprenylbenzoate. 4-Hydroxy-3-polyprenylbenzoate + 2 Reduced [2Fe-2S] ferredoxin + Oxygen + 2 H+ <=> 3,4-Dihydroxy-5-polyprenylbenzoate + 2 Oxidized [2Fe-2S] ferredoxin + H2O (R08770, EC 1.14.15.45). Catalysed by 4-hydroxy-3-polyprenylbenzoate 5-hydroxylase / 2-methoxy-6-polyprenylphenol 4-hydroxylase: COQ6 (112657223).
3. 3,4-Dihydroxy-5-polyprenylbenzoate => 3-Methoxy-4-hydroxy-5-polyprenylbenzoate. 3,4-Dihydroxy-5-polyprenylbenzoate + S-Adenosyl-L-methionine <=> 3-Methoxy-4-hydroxy-5-polyprenylbenzoate + S-Adenosyl-L-homocysteine (R08771, EC 2.1.1.114). Catalysed by polyprenyldihydroxybenzoate methyltransferase / 3-demethylubiquinol 3-O-methyltransferase: COQ3 (112658653).
4. 3-Methoxy-4-hydroxy-5-polyprenylbenzoate => 2-Polyprenyl-6-methoxyphenol. 3-Methoxy-4-hydroxy-5-polyprenylbenzoate <=> 2-Polyprenyl-6-methoxyphenol + CO2 (R08772, EC 4.1.1.130). Catalysed by 4-hydroxy-3-methoxy-5-polyprenylbenzoate decarboxylase: COQ4 (112677270).
5. 2-Polyprenyl-6-methoxyphenol => 2-Methoxy-6-all-trans-polyprenyl-1,4-benzoquinol. 2-Polyprenyl-6-methoxyphenol + 2 Reduced [2Fe-2S] ferredoxin + Oxygen + 2 H+ <=> 2-Methoxy-6-all-trans-polyprenyl-1,4-benzoquinol + 2 Oxidized [2Fe-2S] ferredoxin + H2O (R13426, EC 1.14.15.46). Catalysed by 4-hydroxy-3-polyprenylbenzoate 5-hydroxylase / 2-methoxy-6-polyprenylphenol 4-hydroxylase: COQ6.
6. 2-Methoxy-6-all-trans-polyprenyl-1,4-benzoquinol => 5-Methoxy-2-methyl-3-(all-trans-polyprenyl)benzene-1,4-diol. S-Adenosyl-L-methionine + 2-Methoxy-6-all-trans-polyprenyl-1,4-benzoquinol <=> S-Adenosyl-L-homocysteine + 5-Methoxy-2-methyl-3-(all-trans-polyprenyl)benzene-1,4-diol (R09737, EC 2.1.1.201). Catalysed by 2-methoxy-6-polyprenyl-1,4-benzoquinol methylase: COQ5 (112676671).
7. 5-Methoxy-2-methyl-3-(all-trans-polyprenyl)benzene-1,4-diol <=> 2-Polyprenyl-3-methyl-6-methoxy-1,4-benzoquinone. Reaction R13456. No gene is listed for this step.
8. 2-Polyprenyl-3-methyl-6-methoxy-1,4-benzoquinone => 2-Polyprenyl-3-methyl-5-hydroxy-6-methoxy-1,4-benzoquinone. 2-Polyprenyl-3-methyl-6-methoxy-1,4-benzoquinone + NADH + Oxygen <=> 2-Polyprenyl-3-methyl-5-hydroxy-6-methoxy-1,4-benzoquinone + NAD+ + H2O (R13408, EC 1.14.13.253). Catalysed by 3-demethoxyubiquinone 3-hydroxylase (NADH): COQ7 (112640315).
9. 2-Polyprenyl-3-methyl-5-hydroxy-6-methoxy-1,4-benzoquinone <=> Ubiquinone. 2-Polyprenyl-3-methyl-5-hydroxy-6-methoxy-1,4-benzoquinone + S-Adenosyl-L-methionine <=> Ubiquinone + S-Adenosyl-L-homocysteine (R08781, EC 2.1.1.64). Catalysed by polyprenyldihydroxybenzoate methyltransferase / 3-demethylubiquinol 3-O-methyltransferase: COQ3.

Further reactions:
* 5-Methoxy-2-methyl-3-(all-trans-polyprenyl)benzene-1,4-diol => 3-Demethylubiquinol. 5-Methoxy-2-methyl-3-(all-trans-polyprenyl)benzene-1,4-diol + Reduced acceptor + Oxygen <=> 3-Demethylubiquinol + Acceptor + H2O (R12067, EC 1.14.99.60). Catalysed by 3-demethoxyubiquinol 3-hydroxylase: COQ7.
* Phylloquinol => Vitamin K1 epoxide. Gla protein + Vitamin K1 epoxide + H2O <=> Gla protein precursor + Phylloquinol + CO2 + Oxygen (R05144, EC 4.1.1.90). Catalysed by vitamin K-dependent gamma-carboxylase: GGCX (112664313).
* Vitamin K1 epoxide => Phylloquinone. Phylloquinone + Oxidized dithiothreitol + H2O <=> Vitamin K1 epoxide + Dithiothreitol (R03511, EC 1.17.4.4). Catalysed by vitamin-K-epoxide reductase (warfarin-sensitive): VKORC1 (112640131), VKORC1L1 (112646081).
* Phylloquinone => Phylloquinol. Phylloquinone + NADH + H+ <=> Phylloquinol + NAD+ (R03816, EC 1.6.5.2). Catalysed by NAD(P)H dehydrogenase (quinone): NQO1 (112646559).
* Links 2-Polyprenyl-3-methyl-6-methoxy-1,4-benzoquinone and 2-Polyprenyl-3-methyl-5-hydroxy-6-methoxy-1,4-benzoquinone. 2-Polyprenyl-3-methyl-6-methoxy-1,4-benzoquinone + Reduced acceptor + Oxygen <=> 2-Polyprenyl-3-methyl-5-hydroxy-6-methoxy-1,4-benzoquinone + Acceptor + H2O (R08775, EC 1.14.13.-). Catalysed by 3-demethoxyubiquinol 3-hydroxylase: COQ7.
* Menaquinol => 2,3-Epoxymenaquinone. 2,3-Epoxymenaquinone + Gla protein + H2O <=> Menaquinol + Gla protein precursor + CO2 + Oxygen (R09991, EC 4.1.1.90). Catalysed by vitamin K-dependent gamma-carboxylase: GGCX.
* 2,3-Epoxymenaquinone => Menaquinone. 2,3-Epoxymenaquinone + Dithiothreitol <=> Menaquinone + Oxidized dithiothreitol + H2O (R09992, EC 1.17.4.4). Catalysed by vitamin-K-epoxide reductase (warfarin-sensitive): VKORC1, VKORC1L1.
* Menaquinone => Menaquinol. Menaquinone + H+ + NADH <=> Menaquinol + NAD+ (R02964, EC 1.6.5.2). Catalysed by NAD(P)H dehydrogenase (quinone): NQO1.
* L-Tyrosine => 3-(4-Hydroxyphenyl)pyruvate. L-Tyrosine + 2-Oxoglutarate <=> 3-(4-Hydroxyphenyl)pyruvate + L-Glutamate (R00734, EC 2.6.1.5). Catalysed by tyrosine aminotransferase: TAT (112646602).
* 3-(4-Hydroxyphenyl)pyruvate => Homogentisate. 3-(4-Hydroxyphenyl)pyruvate + Oxygen <=> Homogentisate + CO2 (R02521, EC 1.13.11.27). Catalysed by 4-hydroxyphenylpyruvate dioxygenase: HPD (112676502).
* 2-Hexaprenyl-3-methyl-5-hydroxy-6-methoxy-1,4-benzoquinone => Ubiquinone. 2-Hexaprenyl-3-methyl-5-hydroxy-6-methoxy-1,4-benzoquinone + S-Adenosyl-L-methionine <=> Ubiquinone-6 + S-Adenosyl-L-homocysteine (R02175, EC 2.1.1.64). Catalysed by polyprenyldihydroxybenzoate methyltransferase / 3-demethylubiquinol 3-O-methyltransferase: COQ3.
* S-Adenosyl-L-methionine + 3-Demethylubiquinone-9 <=> S-Adenosyl-L-homocysteine + Ubiquinone-9 (R07235, EC 2.1.1.64). Catalysed by polyprenyldihydroxybenzoate methyltransferase / 3-demethylubiquinol 3-O-methyltransferase: COQ3.
* 2-Polyprenyl-6-methoxyphenol + Oxygen <=> 2-Polyprenyl-6-methoxy-1,4-benzoquinone + H2O (R08773, EC 1.14.13.-). Catalysed by 4-hydroxy-3-polyprenylbenzoate 5-hydroxylase / 2-methoxy-6-polyprenylphenol 4-hydroxylase: COQ6.
* 2-Polyprenyl-6-methoxy-1,4-benzoquinone + S-Adenosyl-L-methionine <=> 2-Polyprenyl-3-methyl-6-methoxy-1,4-benzoquinone + S-Adenosyl-L-homocysteine (R08774). Catalysed by 2-methoxy-6-polyprenyl-1,4-benzoquinol methylase: COQ5.

Name of this pathway: Ubiquinone and other terpenoid-quinone biosynthesis - Canis lupus dingo (dingo)
KEGG pathway clud00130
Class: Metabolism > Metabolism of cofactors and vitamins

Modules complete in this genome:
* Ubiquinone biosynthesis, eukaryotes, 4-hydroxybenzoate + polyprenyl-PP => ubiquinone (M00128)
